One subsystem of KBase model GCF_000090965.1, a genome-scale metabolic model of Buchnera aphidicola BCc: 6 reactions and 2 genes.
The model file names no subsystems; reactions are grouped by the subsystem or pathway that their identifiers have in BiGG, VMH, KEGG or MetaCyc, so a group may be only a fragment of its pathway.

reaction | equation | compartment | EC | gene rule | PMID
Succinate:CoA ligase (IDP-forming) | CoA + Succinate + ITP -> Phosphate + Succinyl-CoA + IDP | cytosol | 6.2.1.4 | - | -
succinyl-CoA:enzyme N6-(dihydrolipoyl)lysine S-succinyltransferase | Succinyl-CoA + Dihydrolipoamide <-> CoA + S-Succinyldihydrolipoamide | cytosol | 2.3.1.61 | BCC_RS00970 | -
3-Carboxy-1-hydroxypropyl-ThPP:lipoamde | Lipoamide + 3-Carboxy-1-hydroxypropyl-ThPP <-> TPP + S-Succinyldihydrolipoamide | cytosol | 1.2.4.2 | BCC_RS00965 | -
2-Oxoglutarate:Thiamin diphosphate 2-oxidoreductase(decarboxylating | 2-Oxoglutarate + TPP + H+ -> CO2 + 3-Carboxy-1-hydroxypropyl-ThPP | cytosol | 1.2.4.2 | BCC_RS00965 | -
acetyl-CoA:oxaloacetate C-acetyltransferase [(pro-S)-carboxymethyl-forming, ADP-phosphorylating] | ADP + Phosphate + Acetyl-CoA + Oxaloacetate -> ATP + CoA + Citrate | cytosol | 2.3.3.8 | - | -
(S)-malate hydro-lyase (fumarate-forming) | L-Malate -> H2O + Fumarate | cytosol | 4.2.1.2 | - | -

Subsystem: Citrate cycle (TCA cycle)